One subsystem of EMBL GEMs Desulfotomaculum guttoideum DSM 4024, a genome-scale metabolic model of Desulfotomaculum guttoideum DSM 4024: 4 reactions and 4 genes.
The model file names no subsystems; reactions are grouped by the subsystem or pathway that their identifiers have in BiGG, VMH, KEGG or MetaCyc, so a group may be only a fragment of its pathway.

1. Carboxyspermidine dehydrogenase, EC 1.5.1.43
   L-Aspartate 4-semialdehyde + H+ + NADPH + Putrescine => H2O + NADP+ + Carboxyspermidine  (cytosol)
   Genes: WP_092240732.1

2. Carboxynorspermidine decarboxylase, EC 4.1.1.96
   H+ + Carboxyspermidine => CO2 + Spermidine  (cytosol)
   Genes: WP_092240730.1

3. Ornithine transacetylase, EC 2.3.1.35
   N2-Acetyl-L-ornithine + L-Glutamate <=> N-Acetyl-L-glutamate + Ornithine  (cytosol)
   Genes: WP_092243863.1 or WP_092244837.1

4. Phosphoserine:homoserine phosphotransferase
   L-Homoserine + O-Phospho-L-serine => O-Phospho-L-homoserine + L-Serine  (cytosol)

Genes: WP_092240730.1, WP_092240732.1, WP_092243863.1, WP_092244837.1

Subsystem: Amino Acid Metabolism